Automatically generated from KEGG database (sysbiomics/Limosilactobacillus_reuteri_KUB_AC5-GSMM): Tyrosine metabolism
Organism: an organism or community that the file does not name
9 reactions and 7 genes.

reaction | equation | compartment | EC | gene rule | PMID
R00713: succinate-semialdehyde:NAD+ oxidoreductase | H2O + NAD+ + Succinate semialdehyde <=> NADH + Succinate + H+ | system | 1.2.1.16, 1.2.1.24 | LAR_0033 | -
R00714: succinate-semialdehyde:NADP+ oxidoreductase | H2O + NADP+ + Succinate semialdehyde <=> NADPH + Succinate + H+ | system | 1.2.1.16, 1.2.1.79 | LAR_0033 | -
R04132: rxn02883 | H2O + 2-Oxohept-3-enedioate <=> 2,4-Dihydroxyhept-2-enedioate | system | 4.2.1.- | LAR_0249 | -
R06897: 2,4-dihydroxyhept-2-enedioate hydro-lyase | H2O + 2-Hydroxyhepta-2,4-dienedioate <=> 2,4-Dihydroxyhept-2-enedioate | system | 4.2.1.- | LAR_0249 | -
R04304: 4-Hydroxyphenylethanol:NAD+ oxidoreductase | NAD+ + 4-Hydroxyphenylethanol <=> NADH + H+ + 4-Hydroxyphenylacetaldehyde | system | 1.1.1.90 | LAR_1480 | -
R04880: 3,4-dihydroxyphenylethyleneglycol:NAD+ oxidoreductase | NAD+ + 3,4-Dihydroxyphenylethyleneglycol <=> NADH + H+ + 3,4-Dihydroxymandelaldehyde | system | 1.1.1.1 | LAR_1489 or LAR_0310 or LAR_1406 or LAR_1444 | -
R03672: rxn02609 | 3,4-Dihydroxy-L-phenylalanine + L-Dopachrome <=> Dopaquinone + 2-Carboxy-2,3-dihydro-5,6-dihydroxyindole | system | - | - | -
R02962: rxn11972 | Dopaquinone <=> 2-Carboxy-2,3-dihydro-5,6-dihydroxyindole | system | - | - | -
R03674: L-Dopachrome:oxygen oxidoreductase | L-Dopachrome <=> CO2 + 5,6-Dihydroxyindole | system | - | - | -